Model Exported from COBRA Toolbox (emilpaulitz/PCM): terpenoid backbone biosynthesis
Organism: Arabidopsis thaliana
19 reactions and 30 genes.

reaction | equation | compartment | EC | gene rule | PMID
DXPRI_h: 1-deoxy-D-xylulose-5-phosphate_isomeroreductase | NADP+ + 2-C-Methyl-D-erythritol_4-phosphate ⇌ NADPH + H+, proton + 1-Deoxy-D-xylulose_5-phosphate | chloroplast | 1.1.1.267 | LOC117856010 | -
R05884: isopentenyl-diphosphate:ferredoxin oxidoreductase | 2 H+, proton + 2 Reduced ferredoxin + [PR0101] 1-Hydroxy-2-methyl-2-butenyl_4-diphosphate → H2O, water + [PR0101] Isopentenyl_diphosphate + 2 Oxidized ferredoxin | chloroplast | 1.17.7.4 | LOC117835178 or LOC117836798 | -
R01123: isopentenyl-diphosphate Delta3-Delta2-isomerase | [PR0101] Isopentenyl_diphosphate ⇌ Dimethylallyl_diphosphate | chloroplast | 5.3.3.2 | lcl_NC_048264.1_prot_XP_034583526.1_3919 or lcl_NC_048265.1_prot_XP_034587550.1_2745 | -
DMAT_h: dimethylallyltranstransferase_d0 | [PR0101] Isopentenyl_diphosphate + Dimethylallyl_diphosphate → Diphosphate, Pyrophosphate + Geranyl_diphosphate | chloroplast | 2.5.1.1 | - | -
MEPCT_h: 2-C-methyl-D-erythritol 4-phosphate cytidylyltransferase | Cytidine triphosphate + H+, proton + 2-C-Methyl-D-erythritol_4-phosphate ⇌ Diphosphate, Pyrophosphate + 4-Cytidine_5-diphospho-2-C-methyl-D-erythritol | chloroplast | 2.7.7.60 | LOC117856941 | -
GPPS_h: geranylgeranyl pyrophosphate synthetase d0 | [PR0101] Isopentenyl_diphosphate + [PR010301] trans_trans-Farnesyl_diphosphate ⇌ Diphosphate, Pyrophosphate + Geranylgeranyl_diphosphate | chloroplast | 2.5.1.29 | - | -
R07475: geranylgeranyl-diphosphate:isopentenyl-diphosphate transtransferase | 3 H+, proton + [PR0101] Isopentenyl_diphosphate + Geranylgeranyl_diphosphate → Diphosphate, Pyrophosphate + all-trans-Pentaprenyl diphosphate | chloroplast | 2.5.1.81 | A0A0U3BRC5 | -
R09246: geranylgeranyl-diphosphate:isopentenyl-diphosphate transferase (adding 2 isopentenyl units) | 3 H+, proton + 2 [PR0101] Isopentenyl_diphosphate + Geranylgeranyl_diphosphate → 2 Diphosphate, Pyrophosphate + all-trans-Hexaprenyl diphosphate | chloroplast | 2.5.1.82 | GRMZM2G112728_T05.CDS or GRMZM2G163809_T05.CDS or GRMZM2G112728_T03.CDS or GRMZM2G115077_T01.CDS or GRMZM2G112728_T01.CDS or GRMZM2G163809_T03.CDS or GRMZM2G163809_T06.CDS or GRMZM2G112728_T06.CDS or GRMZM2G112728_T04.CDS or GRMZM2G163809_T04.CDS or GRMZM2G112728_T02.CDS or GRMZM2G163809_T01.CDS or GRMZM2G163809_T02.CDS | -
CDPMEK_h: CDP-ME_kinase | Adenosine 5-triphosphate + 4-Cytidine_5-diphospho-2-C-methyl-D-erythritol → Adenosine 5-diphosphate + H+, proton + 2-Phospho-4-cytidine_5-diphospho-2-C-methyl-D-erythritol | chloroplast | 2.7.1.148 | LOC117856452 | -
R08210: dimethylallyl diphosphate:ferredoxin oxidoreductase | 2 H+, proton + 2 Reduced ferredoxin + [PR0101] 1-Hydroxy-2-methyl-2-butenyl_4-diphosphate → H2O, water + 2 Oxidized ferredoxin + Dimethylallyl_diphosphate | chloroplast | 1.17.7.4 | LOC117835178 or LOC117836798 | -
R08199: dimethylallyl-diphosphate diphosphate-lyase (isoprene-forming) | Dimethylallyl_diphosphate → Diphosphate, Pyrophosphate + Isoprene | chloroplast | 4.2.3.27 | Q50L36 | -
DXS_h: 1-deoxy-D-xylulose-5-phosphate_synthase | Pyruvate + H+, proton + Glyceraldehyde 3-phosphate → CO2, carbon dioxide + 1-Deoxy-D-xylulose_5-phosphate | chloroplast | 2.2.1.7 | LOC117842151 or LOC117849634 or lcl_NC_048265.1_prot_XP_034587142.1_2776 | -
HMEPS_h: (E)-4-hydroxy-3-methylbut-2-enyl-diphosphate synthase | H+, proton + 2 Reduced ferredoxin + 2-C-Methyl-D-erythritol 2 4-cyclodiphosphate → H2O, water + 2 Oxidized ferredoxin + [PR0101] 1-Hydroxy-2-methyl-2-butenyl_4-diphosphate | chloroplast | 1.17.7.1 | lcl_NC_048263.1_prot_XP_034600075.1_2614 | -
R09250: geranyl-diphosphate:isopentenyl-diphosphate transtransferase (adding 7 isopentenyl units) | 3 H+, proton + 7 [PR0101] Isopentenyl_diphosphate + Geranyl_diphosphate → 7 Diphosphate, Pyrophosphate + all-trans-Nonaprenyl diphosphate | chloroplast | 2.5.1.84 | Os05g0582300 or Os12g0271700 | -
R09245: (2E,6E)-farnesyl-diphosphate:isopentenyl-diphosphate farnesyltranstransferase (adding 3 isopentenyl units) | 3 H+, proton + 3 [PR0101] Isopentenyl_diphosphate + [PR010301] trans_trans-Farnesyl_diphosphate → 3 Diphosphate, Pyrophosphate + all-trans-Hexaprenyl diphosphate | chloroplast | 2.5.1.83 | GRMZM2G112728_T05.CDS or GRMZM2G163809_T05.CDS or GRMZM2G112728_T03.CDS or GRMZM2G115077_T01.CDS or GRMZM2G112728_T01.CDS or GRMZM2G163809_T03.CDS or GRMZM2G163809_T06.CDS or GRMZM2G112728_T06.CDS or GRMZM2G112728_T04.CDS or GRMZM2G163809_T04.CDS or GRMZM2G112728_T02.CDS or GRMZM2G163809_T01.CDS or GRMZM2G163809_T02.CDS | -
R09247: (2E,6E)-farnesyl-diphosphate:isopentenyl-diphosphate farnesyltranstransferase (adding 4 isopentenyl units) | 3 H+, proton + 4 [PR0101] Isopentenyl_diphosphate + [PR010301] trans_trans-Farnesyl_diphosphate → 4 Diphosphate, Pyrophosphate + all-trans-Heptaprenyl diphosphate | chloroplast | 2.5.1.30 | GRMZM2G112728_T05.CDS or GRMZM2G163809_T05.CDS or GRMZM2G112728_T03.CDS or GRMZM2G115077_T01.CDS or GRMZM2G112728_T01.CDS or GRMZM2G163809_T03.CDS or GRMZM2G163809_T06.CDS or GRMZM2G112728_T06.CDS or GRMZM2G112728_T04.CDS or GRMZM2G163809_T04.CDS or GRMZM2G112728_T02.CDS or GRMZM2G163809_T01.CDS or GRMZM2G163809_T02.CDS | -
R09248: (2E,6E)-farnesyl-diphosphate:isopentenyl-diphosphate farnesyltranstransferase (adding 5 isopentenyl units) | 3 H+, proton + 5 [PR0101] Isopentenyl_diphosphate + [PR010301] trans_trans-Farnesyl_diphosphate → 5 Diphosphate, Pyrophosphate + all-trans-Octaprenyl diphosphate | chloroplast | 2.5.1.90 | GRMZM2G112728_T05.CDS or GRMZM2G163809_T05.CDS or GRMZM2G112728_T03.CDS or GRMZM2G115077_T01.CDS or GRMZM2G112728_T01.CDS or GRMZM2G163809_T03.CDS or GRMZM2G163809_T06.CDS or GRMZM2G112728_T06.CDS or GRMZM2G112728_T04.CDS or GRMZM2G163809_T04.CDS or GRMZM2G112728_T02.CDS or GRMZM2G163809_T01.CDS or GRMZM2G163809_T02.CDS | -
R05637: 2-Phospho-4-(cytidine 5'-diphospho)-2-C-methyl-D-erythritol CMP-lyase (cyclizing) | 2-Phospho-4-cytidine_5-diphospho-2-C-methyl-D-erythritol → Cytidine 5-monophosphate + 2-C-Methyl-D-erythritol 2 4-cyclodiphosphate | chloroplast | 4.6.1.12 | LOC117866927 or lcl_NC_048263.1_prot_XP_034607121.1_3181 | -
FPPS_h: (2E,6E)-farnesyl diphosphate synthase | [PR0101] Isopentenyl_diphosphate + Geranyl_diphosphate → Diphosphate, Pyrophosphate + [PR010301] trans_trans-Farnesyl_diphosphate | chloroplast | 2.5.1.10 | - | -